One subsystem of AGORA2 Escherichia coli FRIK1999, a genome-scale metabolic model of Escherichia coli FRIK1999, version 2.01: 6 reactions and 2 genes.

reaction | equation | compartment | EC | gene rule | PMID
7-alpha-hydroxysteroid dehydrogenase | Cholate + NAD+ ⇌ 3alpha,12alpha-Dihydroxy-7-oxo-5beta-cholanate + H+ + NADH | cytosol | - | - | -
7-alpha hydroxysteroid dehydrogenase, NAD+ dependent, cholate specific, periplasmatic | Cholate [periplasm] + NAD+ [cytosol] ⇌ 3alpha,12alpha-Dihydroxy-7-oxo-5beta-cholanate [periplasm] + H+ [cytosol] + NADH [cytosol] | several | - | - | -
7-alpha hydroxysteroid dehydrogenase, NAD+ dependent, chenodeoxycholate specific, periplasmatic | chenodeoxycholate [periplasm] + NAD+ [cytosol] ⇌ 7-Dehydrochenodeoxycholate [periplasm] + H+ [cytosol] + NADH [cytosol] | several | - | - | -
Glycodeoxycholate hydrolysis by bile salt hydrolase (EC 3.5.1.24), periplasmatic | Glycodeoxycholic Acid + H2O → deoxycholic acid + Glycine + H+ | periplasm | - | - | -
rxn03289 | 3alpha,7alpha,12alpha,24-Tetrahydroxy-5beta-cholestanoyl-CoA + NAD+ ⇌ 3alpha,7alpha,12alpha-trihydroxy-24-oxo-5beta-cholestan-26-oyl-CoA(4-) + H+ + NADH | cytosol | - | BF05_RS02670 or BF05_RS10040 | -
Taurodeoxycholate hydrolysis by bile salt hydrolase (EC 3.5.1.24), periplasmatic | H2O + Taurodeoxycholic acid → deoxycholic acid + Taurine | periplasm | - | - | -

Genes: BF05_RS02670, BF05_RS10040

Subsystem: Bile acid metabolism